Microbial metabolism in diverse environments - Scardovia inopinata
KEGG pathway sij01120
Organism: Scardovia inopinata (Prokaryotes > Bacteria > Actinomycetota > Scardovia)
The steps and any description are KEGG's general ones. This genome's genes are matched to them by orthology.
Class: Pathway map

Pentose phosphate pathway (Pentose phosphate cycle) (module M00004, complete in this genome):
Step 1: beta-D-Glucose 6-phosphate <=> D-Glucono-1,5-lactone 6-phosphate. beta-D-Glucose 6-phosphate + NADP+ <=> D-Glucono-1,5-lactone 6-phosphate + NADPH + H+ (R02736, EC 1.1.1.363, 1.1.1.49). Catalysed by glucose-6-phosphate 1-dehydrogenase: SCIP_0046. Alternatively: beta-D-Glucose 6-phosphate + NAD+ <=> D-Glucono-1,5-lactone 6-phosphate + NADH + H+ (R10907, EC 1.1.1.363). Catalysed by glucose-6-phosphate 1-dehydrogenase: SCIP_0046.
Step 2: D-Glucono-1,5-lactone 6-phosphate <=> 6-Phospho-D-gluconate. D-Glucono-1,5-lactone 6-phosphate + H2O <=> 6-Phospho-D-gluconate (R02035, EC 3.1.1.31). Catalysed by 6-phosphogluconolactonase: SCIP_0044.
Step 3: 6-Phospho-D-gluconate <=> D-Ribulose 5-phosphate. 6-Phospho-D-gluconate + NADP+ <=> D-Ribulose 5-phosphate + CO2 + NADPH + H+ (R01528, EC 1.1.1.44). Catalysed by 6-phosphogluconate dehydrogenase: SCIP_0041. Alternatively: 6-Phospho-D-gluconate + NAD+ <=> D-Ribulose 5-phosphate + CO2 + NADH + H+ (R10221, EC 1.1.1.343). Catalysed by 6-phosphogluconate dehydrogenase: SCIP_0041.
Step 4: D-Ribulose 5-phosphate <=> D-Xylulose 5-phosphate (R01529, EC 5.1.3.1). Catalysed by ribulose-phosphate 3-epimerase: SCIP_0710.
Step 5: From the product of step 3: D-Ribulose 5-phosphate <=> D-Ribose 5-phosphate. D-Ribose 5-phosphate <=> D-Ribulose 5-phosphate (R01056, EC 5.3.1.6). Catalysed by ribose 5-phosphate isomerase A: SCIP_1017.
Step 6: D-Ribose 5-phosphate + D-Xylulose 5-phosphate <=> Sedoheptulose 7-phosphate + D-Glyceraldehyde 3-phosphate. Sedoheptulose 7-phosphate + D-Glyceraldehyde 3-phosphate <=> D-Ribose 5-phosphate + D-Xylulose 5-phosphate (R01641, EC 2.2.1.1). Catalysed by transketolase: SCIP_0664.
Step 7: Sedoheptulose 7-phosphate + D-Glyceraldehyde 3-phosphate <=> D-Erythrose 4-phosphate + D-Fructose 6-phosphate (R08575, EC 2.2.1.2). Catalysed by transaldolase: SCIP_0663.
Step 8: D-Erythrose 4-phosphate + D-Xylulose 5-phosphate <=> D-Fructose 6-phosphate + D-Glyceraldehyde 3-phosphate. D-Fructose 6-phosphate + D-Glyceraldehyde 3-phosphate <=> D-Erythrose 4-phosphate + D-Xylulose 5-phosphate (R01067, EC 2.2.1.1). Catalysed by transketolase: SCIP_0664.
Step 9: D-Fructose 6-phosphate <=> alpha-D-Glucose 6-phosphate. alpha-D-Glucose 6-phosphate <=> D-Fructose 6-phosphate (R13199, EC 5.3.1.9). Catalysed by glucose-6-phosphate isomerase: SCIP_1273.
Step 10: alpha-D-Glucose 6-phosphate <=> beta-D-Glucose 6-phosphate (R02739, EC 5.3.1.9). Catalysed by glucose-6-phosphate isomerase: SCIP_1273.

Phosphate acetyltransferase-acetate kinase pathway, acetyl-CoA => acetate (module M00579, complete in this genome):
Step 1: Acetyl-CoA <=> Acetyl phosphate. Acetyl-CoA + Orthophosphate <=> CoA + Acetyl phosphate (R00230, EC 2.3.1.8). Catalysed by phosphate acetyltransferase: SCIP_0555.
Step 2: Acetyl phosphate <=> Acetate. ATP + Acetate <=> ADP + Acetyl phosphate (R00315, EC 2.7.2.1). Catalysed by acetate kinase: SCIP_0554.

Reductive pentose phosphate cycle (Calvin cycle) (module M00165, partly present):
Step 1: CO2 + D-Ribulose 1,5-bisphosphate <=> 3-Phospho-D-glycerate. Reaction R00024. No gene is listed for this step.
Step 2: 3-Phospho-D-glycerate <=> 3-Phospho-D-glyceroyl phosphate. ATP + 3-Phospho-D-glycerate <=> ADP + 3-Phospho-D-glyceroyl phosphate (R01512, EC 2.7.2.3). Catalysed by phosphoglycerate kinase: SCIP_0660.
Step 3: 3-Phospho-D-glyceroyl phosphate <=> D-Glyceraldehyde 3-phosphate. D-Glyceraldehyde 3-phosphate + Orthophosphate + NAD+ <=> 3-Phospho-D-glyceroyl phosphate + NADH + H+ (R01061, EC 1.2.1.12). Catalysed by glyceraldehyde 3-phosphate dehydrogenase (phosphorylating): SCIP_0858.
Step 4: D-Glyceraldehyde 3-phosphate <=> Glycerone phosphate (R01015, EC 5.3.1.1). Catalysed by triosephosphate isomerase (TIM): SCIP_0661.
Step 5: D-Glyceraldehyde 3-phosphate + Glycerone phosphate <=> D-Fructose 1,6-bisphosphate. D-Fructose 1,6-bisphosphate <=> Glycerone phosphate + D-Glyceraldehyde 3-phosphate (R01068, EC 4.1.2.13). Catalysed by fructose-bisphosphate aldolase, class II: SCIP_1360.
Step 6: D-Fructose 1,6-bisphosphate <=> D-Fructose 6-phosphate. Reaction R00762. No gene is listed for this step.
Step 7: D-Fructose 6-phosphate + D-Glyceraldehyde 3-phosphate <=> D-Erythrose 4-phosphate + D-Xylulose 5-phosphate. Reaction R01067 (SCIP_0664), as in step 8 of module M00004.
Step 8: D-Erythrose 4-phosphate + Glycerone phosphate <=> Sedoheptulose 1,7-bisphosphate. Sedoheptulose 1,7-bisphosphate <=> Glycerone phosphate + D-Erythrose 4-phosphate (R01829, EC 4.1.2.13). Catalysed by fructose-bisphosphate aldolase, class II: SCIP_1360.
Step 9: From the product of step 7: D-Erythrose 4-phosphate + D-Fructose 6-phosphate <=> Sedoheptulose 7-phosphate + D-Glyceraldehyde 3-phosphate. Reaction R08575 (SCIP_0663), as in step 7 of module M00004.
Step 10: From the product of step 8: Sedoheptulose 1,7-bisphosphate <=> Sedoheptulose 7-phosphate. Reaction R01845. No gene is listed for this step.
Step 11: Sedoheptulose 7-phosphate + D-Glyceraldehyde 3-phosphate <=> D-Ribose 5-phosphate + D-Xylulose 5-phosphate. Reaction R01641 (SCIP_0664), as in step 6 of module M00004.
Step 12: D-Ribose 5-phosphate <=> D-Ribulose 5-phosphate. Reaction R01056 (SCIP_1017), as in step 5 of module M00004.
Step 13: From the product of step 11: D-Xylulose 5-phosphate <=> D-Ribulose 5-phosphate. Reaction R01529 (SCIP_0710), as in step 4 of module M00004.
Step 14: D-Ribulose 5-phosphate <=> D-Ribulose 1,5-bisphosphate. Reaction R01523. No gene is listed for this step.

Further reactions:
* Acetyl-CoA <=> Malonyl-CoA. ATP + Acetyl-CoA + HCO3- <=> ADP + Orthophosphate + Malonyl-CoA (R00742, EC 6.4.1.2). Catalysed by acetyl-CoA/propionyl-CoA/long-chain acyl-CoA carboxylase, biotin carboxylase, biotin carboxyl carrier protein: SCIP_0274.
* Propanoyl-CoA <=> (S)-Methylmalonyl-CoA. ATP + Propanoyl-CoA + HCO3- <=> ADP + Orthophosphate + (S)-Methylmalonyl-CoA (R01859, EC 6.4.1.3). Catalysed by propionyl-CoA carboxylase beta subunit: SCIP_0275; acetyl-CoA/propionyl-CoA/long-chain acyl-CoA carboxylase, biotin carboxylase, biotin carboxyl carrier protein: SCIP_0274.
* Succinate <=> Fumarate. Quinone + Succinate <=> Hydroquinone + Fumarate (R02164, EC 1.3.5.1). Catalysed by succinate dehydrogenase flavoprotein subunit: SCIP_0924; succinate dehydrogenase iron-sulfur subunit: SCIP_0925.
* Acetoacetyl-CoA <=> Acetyl-CoA. 2 Acetyl-CoA <=> CoA + Acetoacetyl-CoA (R00238, EC 2.3.1.9). Catalysed by acetyl-CoA C-acetyltransferase: SCIP_0384.
* Acetaldehyde <=> Acetyl-CoA. Acetaldehyde + CoA + NAD+ <=> Acetyl-CoA + NADH + H+ (R00228, EC 1.2.1.10). Catalysed by acetaldehyde dehydrogenase / alcohol dehydrogenase: SCIP_0189.
* Phosphoenolpyruvate <=> Oxaloacetate. Orthophosphate + Oxaloacetate <=> H2O + Phosphoenolpyruvate + CO2 (R00345, EC 4.1.1.31). Catalysed by phosphoenolpyruvate carboxylase: SCIP_0119.
* 2-Oxoglutarate <=> L-Glutamate. L-Glutamate + NADP+ + H2O <=> 2-Oxoglutarate + Ammonia + NADPH + H+ (R00248, EC 1.4.1.4). Catalysed by glutamate dehydrogenase (NADP+): SCIP_0387.
* D-Glycerate <=> 2-Phospho-D-glycerate. D-Glycerate + ATP <=> 2-Phospho-D-glycerate + ADP (R08572, EC 2.7.1.165). Catalysed by glycerate 2-kinase: SCIP_0126.
* 2-Phospho-D-glycerate <=> Phosphoenolpyruvate. 2-Phospho-D-glycerate <=> Phosphoenolpyruvate + H2O (R00658, EC 4.2.1.11). Catalysed by enolase 1/2/3: SCIP_0508.
* Formate + Tetrahydrofolate <=> 10-Formyltetrahydrofolate. Tetrahydrofolate + Formate + ATP <=> ADP + Orthophosphate + 10-Formyltetrahydrofolate (R00943, EC 6.3.4.3). Catalysed by formate--tetrahydrofolate ligase: SCIP_1288.
* 10-Formyltetrahydrofolate <=> 5,10-Methenyltetrahydrofolate. 5,10-Methenyltetrahydrofolate + H2O <=> 10-Formyltetrahydrofolate + H+ (R01655, EC 3.5.4.9). Catalysed by methylenetetrahydrofolate dehydrogenase (NADP+) / methenyltetrahydrofolate cyclohydrolase: SCIP_0539.
* 5,10-Methenyltetrahydrofolate <=> 5,10-Methylenetetrahydrofolate. 5,10-Methylenetetrahydrofolate + NADP+ <=> 5,10-Methenyltetrahydrofolate + NADPH (R01220, EC 1.5.1.5). Catalysed by methylenetetrahydrofolate dehydrogenase (NADP+) / methenyltetrahydrofolate cyclohydrolase: SCIP_0539.
* L-Aspartate <=> 4-Phospho-L-aspartate. ATP + L-Aspartate <=> ADP + 4-Phospho-L-aspartate (R00480, EC 2.7.2.4). Catalysed by aspartate kinase: SCIP_1312.
* 4-Phospho-L-aspartate <=> L-Aspartate 4-semialdehyde. L-Aspartate 4-semialdehyde + Orthophosphate + NADP+ <=> 4-Phospho-L-aspartate + NADPH + H+ (R02291, EC 1.2.1.11). Catalysed by aspartate-semialdehyde dehydrogenase: SCIP_1310.
* Nitrite <=> Nitric oxide. Nitric oxide + H2O + Ferricytochrome c <=> Nitrite + Ferrocytochrome c + H+ (R00783, EC 1.7.2.1). Catalysed by nitrite reductase (NO-forming): SCIP_0489.
* Nitrite <=> Nitric oxide. Nitric oxide + H2O + Oxidized azurin <=> Nitrite + Reduced azurin + H+ (R00785, EC 1.7.2.1). Catalysed by nitrite reductase (NO-forming): SCIP_0489.
* Pyruvate <=> Phosphoenolpyruvate. ATP + Pyruvate <=> ADP + Phosphoenolpyruvate (R00200, EC 2.7.1.40). Catalysed by pyruvate kinase: SCIP_0545.
* Pyruvate <=> Acetyl-CoA. Pyruvate + CoA + NAD+ <=> Acetyl-CoA + CO2 + NADH + H+ (R00209, EC 1.2.1.104). Catalysed by dihydrolipoyl dehydrogenase: SCIP_0493.
* Pyruvate <=> Acetyl-CoA. Acetyl-CoA + Formate <=> CoA + Pyruvate (R00212, EC 2.3.1.54). Catalysed by formate C-acetyltransferase: SCIP_0732.
* 2-Oxoglutarate <=> Succinyl-CoA. 2-Oxoglutarate + CoA + NAD+ <=> Succinyl-CoA + CO2 + NADH + H+ (R08549, EC 1.2.1.105). Catalysed by dihydrolipoyl dehydrogenase: SCIP_0493.
* L-Glutamate <=> L-Glutamyl-tRNA(Glu). tRNA(Glu) + L-Glutamate + ATP <=> L-Glutamyl-tRNA(Glu) + Diphosphate + AMP (R05578, EC 6.1.1.17). Catalysed by glutamyl-tRNA synthetase: SCIP_1145.
* D-Fructose 6-phosphate <=> D-Erythrose 4-phosphate. D-Fructose 6-phosphate + Orthophosphate <=> Acetyl phosphate + D-Erythrose 4-phosphate + H2O (R00761, EC 4.1.2.22). Catalysed by xylulose-5-phosphate/fructose-6-phosphate phosphoketolase: SCIP_0556.
* D-Ribose 5-phosphate <=> 5-Phospho-alpha-D-ribose 1-diphosphate. ATP + D-Ribose 5-phosphate <=> AMP + 5-Phospho-alpha-D-ribose 1-diphosphate (R01049, EC 2.7.6.1). Catalysed by ribose-phosphate pyrophosphokinase: SCIP_0950.
* L-Serine <=> O-Acetyl-L-serine. L-Serine + Acetyl-CoA <=> O-Acetyl-L-serine + CoA (R00586, EC 2.3.1.30). Catalysed by serine O-acetyltransferase: SCIP_1405.
* Hydrogen sulfide + O-Acetyl-L-serine <=> Acetate + L-Cysteine. O-Acetyl-L-serine + Hydrogen sulfide <=> L-Cysteine + Acetate (R00897, EC 2.5.1.47). Catalysed by cysteine synthase: SCIP_1406.
* 2-Phospho-D-glycerate <=> 3-Phospho-D-glycerate (R01518, EC 5.4.2.11). Catalysed by 2,3-bisphosphoglycerate-dependent phosphoglycerate mutase: SCIP_0402.
* alpha-D-Glucose 6-phosphate <=> beta-D-Fructose 6-phosphate (R02740, EC 5.3.1.9). Catalysed by glucose-6-phosphate isomerase: SCIP_1273.
* L-Aspartate 4-semialdehyde <=> (2S,4S)-4-Hydroxy-2,3,4,5-tetrahydrodipicolinate. L-Aspartate 4-semialdehyde + Pyruvate <=> (2S,4S)-4-Hydroxy-2,3,4,5-tetrahydrodipicolinate + H2O (R10147, EC 4.3.3.7). Catalysed by 4-hydroxy-tetrahydrodipicolinate synthase: SCIP_0836.
* Ammonia <=> L-Glutamine. ATP + L-Glutamate + Ammonia <=> ADP + Orthophosphate + L-Glutamine (R00253, EC 6.3.1.2). Catalysed by glutamine synthetase: SCIP_0491, SCIP_0975.
* D-Glucose 1-phosphate <=> UDP-glucose. UTP + D-Glucose 1-phosphate <=> Diphosphate + UDP-glucose (R00289, EC 2.7.7.9). Catalysed by UTP--glucose-1-phosphate uridylyltransferase: SCIP_0699.
* Ethanol <=> Acetaldehyde. Ethanol + NAD+ <=> Acetaldehyde + NADH + H+ (R00754, EC 1.1.1.1). Catalysed by acetaldehyde dehydrogenase / alcohol dehydrogenase: SCIP_0189.
* D-Fructose 1-phosphate <=> Glycerone phosphate. D-Fructose 1-phosphate <=> Glycerone phosphate + D-Glyceraldehyde (R02568, EC 4.1.2.13). Catalysed by fructose-bisphosphate aldolase, class II: SCIP_1360.
* alpha-D-Glucose <=> beta-D-Glucose (R01602, EC 5.1.3.3). Catalysed by aldose 1-epimerase: SCIP_0859.
* beta-D-Glucose <=> beta-D-Glucose 6-phosphate. ATP + beta-D-Glucose <=> ADP + beta-D-Glucose 6-phosphate (R01600, EC 2.7.1.2). Catalysed by glucokinase: SCIP_0769.
* beta-D-Glucose <=> beta-D-Glucose 6-phosphate. Polyphosphate + beta-D-Glucose <=> Polyphosphate + beta-D-Glucose 6-phosphate (R02187, EC 2.7.1.63). Catalysed by polyphosphate glucokinase: SCIP_0483.
* alpha-D-Glucose <=> alpha-D-Glucose 6-phosphate. ATP + alpha-D-Glucose <=> ADP + alpha-D-Glucose 6-phosphate (R01786, EC 2.7.1.2). Catalysed by glucokinase: SCIP_0769.
* alpha-D-Glucose <=> alpha-D-Glucose 6-phosphate. Polyphosphate + alpha-D-Glucose <=> Polyphosphate + alpha-D-Glucose 6-phosphate (R02189, EC 2.7.1.63). Catalysed by polyphosphate glucokinase: SCIP_0483.
* D-Glucose 1-phosphate <=> alpha-D-Glucose 6-phosphate (R00959, EC 5.4.2.2). Catalysed by phosphoglucomutase: SCIP_0358.
* Butanal <=> Butanoyl-CoA. Butanal + CoA + NAD+ <=> Butanoyl-CoA + NADH + H+ (R01172, EC 1.2.1.10). Catalysed by acetaldehyde dehydrogenase / alcohol dehydrogenase: SCIP_0189.
* L-Homoserine <=> O-Phospho-L-homoserine. ATP + L-Homoserine <=> ADP + O-Phospho-L-homoserine (R01771, EC 2.7.1.39). Catalysed by homoserine kinase: SCIP_1282.
* O-Phospho-L-homoserine <=> L-Threonine. O-Phospho-L-homoserine + H2O <=> L-Threonine + Orthophosphate (R01466, EC 4.2.3.1). Catalysed by threonine synthase: SCIP_0953.
* L-Threonine <=> Glycine. L-Threonine <=> Glycine + Acetaldehyde (R00751, EC 4.1.2.48). Catalysed by threonine aldolase: SCIP_0990.
* L-Homoserine <=> L-Aspartate 4-semialdehyde. L-Homoserine + NAD+ <=> L-Aspartate 4-semialdehyde + NADH + H+ (R01773, EC 1.1.1.3). Catalysed by homoserine dehydrogenase: SCIP_1283.
* L-Homoserine <=> L-Aspartate 4-semialdehyde. L-Homoserine + NADP+ <=> L-Aspartate 4-semialdehyde + NADPH + H+ (R01775, EC 1.1.1.3). Catalysed by homoserine dehydrogenase: SCIP_1283.
* (S)-Lactate <=> Pyruvate. (S)-Lactate + NAD+ <=> Pyruvate + NADH + H+ (R00703, EC 1.1.1.27). Catalysed by L-lactate dehydrogenase: SCIP_0632, SCIP_0968.
* LL-2,6-Diaminoheptanedioate <=> meso-2,6-Diaminoheptanedioate (R02735, EC 5.1.1.7). Catalysed by diaminopimelate epimerase: SCIP_0840.
* meso-2,6-Diaminoheptanedioate <=> L-Lysine. meso-2,6-Diaminoheptanedioate <=> L-Lysine + CO2 (R00451, EC 4.1.1.20). Catalysed by diaminopimelate decarboxylase: SCIP_0839.
* 2-Carboxy-2,5-dihydro-5-oxofuran-2-acetate <=> 2-Oxo-2,3-dihydrofuran-5-acetate. 2-Carboxy-2,5-dihydro-5-oxofuran-2-acetate <=> 2-Oxo-2,3-dihydrofuran-5-acetate + CO2 (R03470, EC 4.1.1.44). Catalysed by 4-carboxymuconolactone decarboxylase: SCIP_0574.
* 2,3,4,5-Tetrahydrodipicolinate <=> (2S,4S)-4-Hydroxy-2,3,4,5-tetrahydrodipicolinate. 2,3,4,5-Tetrahydrodipicolinate + NAD+ + H2O <=> (2S,4S)-4-Hydroxy-2,3,4,5-tetrahydrodipicolinate + NADH + H+ (R04198, EC 1.17.1.8). Catalysed by 4-hydroxy-tetrahydrodipicolinate reductase: SCIP_0835.
* 2,3,4,5-Tetrahydrodipicolinate <=> (2S,4S)-4-Hydroxy-2,3,4,5-tetrahydrodipicolinate. 2,3,4,5-Tetrahydrodipicolinate + NADP+ + H2O <=> (2S,4S)-4-Hydroxy-2,3,4,5-tetrahydrodipicolinate + NADPH + H+ (R04199, EC 1.17.1.8). Catalysed by 4-hydroxy-tetrahydrodipicolinate reductase: SCIP_0835.
* trans-3-Chloro-2-propene-1-ol <=> trans-3-Chloroallyl aldehyde. trans-3-Chloro-2-propene-1-ol + NAD+ <=> trans-3-Chloroallyl aldehyde + NADH + H+ (R05233, EC 1.1.1.1). Catalysed by acetaldehyde dehydrogenase / alcohol dehydrogenase: SCIP_0189.
* cis-3-Chloro-2-propene-1-ol <=> cis-3-Chloroallyl aldehyde. cis-3-Chloro-2-propene-1-ol + NAD+ <=> cis-3-Chloroallyl aldehyde + NADH + H+ (R05234, EC 1.1.1.1). Catalysed by acetaldehyde dehydrogenase / alcohol dehydrogenase: SCIP_0189.
* 1-Hydroxymethylnaphthalene <=> 1-Naphthaldehyde. 1-Hydroxymethylnaphthalene + NAD+ <=> 1-Naphthaldehyde + NADH + H+ (R06917, EC 1.1.1.1). Catalysed by acetaldehyde dehydrogenase / alcohol dehydrogenase: SCIP_0189.
* (2-Naphthyl)methanol <=> 2-Naphthaldehyde. (2-Naphthyl)methanol + NAD+ <=> 2-Naphthaldehyde + NADH + H+ (R06927, EC 1.1.1.1). Catalysed by acetaldehyde dehydrogenase / alcohol dehydrogenase: SCIP_0189.

Modules complete in this genome:
* Pentose phosphate pathway (Pentose phosphate cycle) (M00004)
* Pentose phosphate pathway, oxidative phase, glucose-6P => ribulose-5P (M00006)
* Pentose phosphate pathway, non-oxidative phase, fructose-6P => ribose-5P (M00007)
* Phosphate acetyltransferase-acetate kinase pathway, acetyl-CoA => acetate (M00579)
